Purine catabolism in Bacillus cereus F65185
Subsystem of AGORA2 Bacillus cereus F65185, a genome-scale metabolic model of Bacillus cereus F65185, version 2.01. It holds 16 reactions and 35 genes.

1. 5aizc decarboxylase, EC 4.1.1.21
   5-amino-1-(5-phospho-D-ribosyl)imidazole-4-carboxylate + H+ -> 5-amino-1-(5-phospho-D-ribosyl)imidazole + CO2  (cytosol)
   Genes: (BCERE0025_RS01435 and BCERE0025_RS01430) or BCERE0025_RS01435 or BCERE0025_RS01430
   MetaNetX MNXR81638

2. 5-Hydroxyisourate amidohydrolase
   5-Hydroxyisourate + H2O <-> 5-Hydroxy-2-oxo-4-ureido-2,5-dihydro-1H-imidazole-5-carboxylate + H+  (cytosol)
   Genes: WP_001108367.1 or BCERE0025_RS18475 or WP_000139949.1

3. adenosine hydrolase, EC 3.2.2.8
   Adenosine + H2O -> Adenine + D-ribose  (cytosol)
   Genes: WP_000516937.1 or BCERE0025_RS16950 or WP_001125050.1 or BCERE0025_RS28825 or BCERE0025_RS24160 or BCERE0025_RS10525 or WP_001223680.1 or BCERE0025_RS13190 or BCERE0025_RS12140
   MetaNetX MNXR68287

4. Purine-Nucleoside Phosphorylase (Deoxyadenosine), EC 2.4.2.1
   2-deoxyadenosine + phosphate <-> 2-Deoxy-D-ribose 1-phosphate + Adenine  (cytosol)
   Genes: (BCERE0025_RS07005 or BCERE0025_RS19210 or BCERE0025_RS24980) or (WP_001078446.1 or WP_000110710.1)
   Rhea 27745; KEGG R02557; MetaNetX MNXR103344

5. Purine-Nucleoside Phosphorylase (Deoxyguanosine), EC 2.4.2.1, 2.4.2.4
   Deoxyguanosine + phosphate <-> 2-Deoxy-D-ribose 1-phosphate + Guanine  (cytosol)
   Genes: (BCERE0025_RS07005 or BCERE0025_RS19210 or BCERE0025_RS24980) or (WP_000110710.1 or WP_001078446.1)
   Rhea 27741; KEGG R01969; MetaNetX MNXR103346

6. Purine-Nucleoside Phosphorylase (Deoxyinosine), EC 2.4.2.1, 2.4.2.4
   Deoxyinosine + phosphate <-> 2-Deoxy-D-ribose 1-phosphate + Hypoxanthine  (cytosol)
   Genes: (BCERE0025_RS07005 or BCERE0025_RS24980 or BCERE0025_RS19210) or (WP_001078446.1 or WP_000110710.1)
   Rhea 27753; KEGG R02748; MetaNetX MNXR103348

7. Purine-Nucleoside Phosphorylase (Inosine), EC 2.4.2.1, 2.4.2.15
   Inosine + phosphate <-> Hypoxanthine + alpha-D-Ribose 1-phosphate  (cytosol)
   Genes: (BCERE0025_RS19210 or BCERE0025_RS24980 or BCERE0025_RS07005) or (WP_000110710.1 or WP_001078446.1) or WP_001092209.1
   Rhea 27649; KEGG R01863; MetaNetX MNXR103347

8. Purine nucleoside:orthophosphate ribosyltransferase
   Nebularine + phosphate <-> Purine + alpha-D-Ribose 1-phosphate  (cytosol)
   Genes: WP_001078446.1 or WP_000110710.1

9. Purine-Nucleoside Phosphorylase (Guanosine), EC 2.4.2.1, 2.4.2.15
   Guanosine + phosphate <-> Guanine + alpha-D-Ribose 1-phosphate  (cytosol)
   Genes: (BCERE0025_RS19210 or BCERE0025_RS24980 or BCERE0025_RS07005) or (WP_000110710.1 or WP_001078446.1) or WP_001092209.1
   Rhea 13236; KEGG R02147; MetaNetX MNXR103345

10. Urate-3-ribonucleoside:orthophosphate D-ribosyltransferase
   phosphate + Urate-3-ribonucleoside <-> alpha-D-Ribose 1-phosphate + Urate  (cytosol)
   Genes: BCERE0025_RS19215 or WP_001983022.1 or WP_001243069.1 or BCERE0025_RS08780

11. Allantoate amidinohydrolase, EC 3.5.3.4
   allantoate + H2O <-> (-)-Ureidoglycolate + Urea  (cytosol)
   Genes: WP_000399816.1
   MetaNetX MNXR665

12. Ureidoglycine aminohydrolase, EC 3.5.3.26
   H2O + Ureidoglycine <-> Ammonium + (-)-Ureidoglycolate  (cytosol)
   Genes: WP_000709177.1 or WP_001244184.1 or BCERE0025_RS15290
   MetaNetX MNXR84385

13. 5-Nucleotidase (IMP), EC 3.1.3.5, 3.1.3.99
   H2O + IMP -> Inosine + phosphate  (cytosol)
   Genes: BCERE0025_RS26215 or BCERE0025_RS19140
   Rhea 27721; KEGG R01126; MetaNetX MNXR102030

14. 5-Ureido-4-imidazole carboxylate hydrolase
   5-Ureido-4-imidazole carboxylate + H2O + 2 H+ <-> 4-Amino-5-imidazolecarboxylic acid + CO2 + Ammonium  (cytosol)
   Genes: BCERE0025_RS15290 or WP_001244184.1 or WP_000709177.1

15. xanthine phosphoribosyltransferase, EC 2.4.2.22, 2.4.2.8
   5-Phospho-alpha-D-ribose 1-diphosphate + Xanthine -> Diphosphate + Xanthosine 5-phosphate  (cytosol)
   Genes: (BCERE0025_RS22930 or BCERE0025_RS00285) or (BCERE0025_RS07520 or WP_000866483.1)
   KEGG R02142; MetaNetX MNXR105243

16. Xanthine:Oxygen Oxidoreductase, EC 1.17.3.2
   H2O + O2 + Xanthine -> Hydrogen peroxide + Urate  (cytosol)
   Genes: WP_000940073.1
   MetaNetX MNXR5352

Genes: BCERE0025_RS01435, BCERE0025_RS01430, WP_001108367.1, BCERE0025_RS18475, WP_000139949.1, WP_000516937.1, BCERE0025_RS16950, WP_001125050.1, BCERE0025_RS28825, BCERE0025_RS24160, BCERE0025_RS10525, WP_001223680.1, BCERE0025_RS13190, BCERE0025_RS12140, WP_000399816.1, BCERE0025_RS26215, BCERE0025_RS19140, WP_001078446.1, WP_000110710.1, BCERE0025_RS07005, BCERE0025_RS19210, BCERE0025_RS24980, WP_001092209.1, BCERE0025_RS15290, WP_001244184.1, WP_000709177.1, BCERE0025_RS19215, WP_001983022.1, WP_001243069.1, BCERE0025_RS08780, BCERE0025_RS22930, BCERE0025_RS00285, BCERE0025_RS07520, WP_000866483.1, WP_000940073.1